One subsystem of NT5052 (franciscozorrilla/melanie_screen_GEMs), a genome-scale metabolic model of an organism or community that the file does not name: 6 reactions and 6 genes.
The model file names no subsystems; reactions are grouped by the subsystem or pathway that their identifiers have in BiGG, VMH, KEGG or MetaCyc, so a group may be only a fragment of its pathway.

- ATP + Deamino-NAD+ + L-Glutamine + H2O => AMP + L-Glutamate + H+ + Nicotinamide adenine dinucleotide + Diphosphate in the cytosol. Nicotinate-mononucleotide adenylyltransferase (EC 6.3.5.1), encoded by NZ_JADNLF010000004_1_169.
- H2O + NMN => Phosphate + N Ribosylnicotinamide C11H15N2O5 in the cytosol. Nicotinamide ribonucleotide phosphohydrolase (EC 3.1.3.5), encoded by NZ_JADNLF010000007_1_67 or NZ_JADNLF010000014_1_23 or NZ_JADNLF010000014_1_24.
- Phosphate + N Ribosylnicotinamide C11H15N2O5 <=> H+ + Nicotinamide + Alpha-D-Ribose 1-phosphate in the cytosol. Purine nucleoside phosphorylase (EC 2.4.2.1), encoded by NZ_JADNLF010000006_1_121 or NZ_JADNLF010000010_1_131.
- H+ + Nicotinate + Alpha-D-Ribose 1-phosphate => Phosphate + Nicotinate D-ribonucleoside in the cytosol. Nucleotide phosphatase (EC 2.4.2.1), encoded by NZ_JADNLF010000010_1_131.
- ATP + Nicotinate D-ribonucleoside => ADP + H+ + Nicotinate D-ribonucleotide in the cytosol. Nicotinate D-ribonucleotide synthase (ATP) (EC 2.7.1.173), encoded by NZ_JADNLF010000014_1_23 or NZ_JADNLF010000014_1_24.
- H2O + Nicotinate D-ribonucleotide => Phosphate + Nicotinate D-ribonucleoside in the cytosol. 5'-nucleotidase (EC 3.1.3.5), encoded by NZ_JADNLF010000007_1_67.

Genes: NZ_JADNLF010000004_1_169, NZ_JADNLF010000014_1_23, NZ_JADNLF010000014_1_24, NZ_JADNLF010000007_1_67, NZ_JADNLF010000010_1_131, NZ_JADNLF010000006_1_121

Subsystem: NAD Metabolism